One subsystem of Path2Models BMID000000142787, a genome-scale metabolic model of Listeria monocytogenes serotype 4a (strain L99): 3 reactions and 3 genes.
The model assigns no subsystems; reactions are grouped by the KEGG pathway of their KEGG reaction, so a group may be only a fragment of its pathway. Arrows are two-way because the pipeline did not curate directions.

- CoA + acetoacetyl-CoA(4-) ⇌ 2 acetyl-CoA(4-) in the intracellular. Acetyl-CoA:acetyl-CoA C-acetyltransferase (EC 2.3.1.16, 2.3.1.9), encoded by lmo4a_1472.
- H(+) + NADH(2-) + acetyl-CoA(4-) ⇌ CoA + acetaldehyde + NAD(+) in the intracellular. acetaldehyde:NAD+ oxidoreductase (CoA-acetylating) (EC 1.2.1.10), encoded by lmo4a_1694.
- (3E)-2-oxohex-3-enedioate ⇌ (3E)-2-oxohex-3-enedioate in the intracellular. R03966 (EC 5.3.2.-, 5.3.2.6), encoded by lmo4a_2565.

Genes: lmo4a_1472, lmo4a_2565, lmo4a_1694

Subsystem: Benzoate degradation